Galactose metabolism in Shigella dysenteriae 1617
Subsystem of AGORA2 Shigella dysenteriae 1617, a genome-scale metabolic model of Shigella dysenteriae 1617, version 2.01. It holds 6 reactions and 7 genes.

1. UTP-Glucose-1-Phosphate Uridylyltransferase (GALU), EC 2.7.7.9
   D-Glucose 1-phosphate + H+ + UTP <-> Diphosphate + UDPglucose  (cytosol)
   Genes: SD1617_RS26715 or SD1617_RS20790
   MetaNetX MNXR69105

2. UDPglucose 4-Epimerase (UDPG4E), EC 5.1.3.2
   UDPglucose <-> UDP-D-galactose(2-)  (cytosol)
   Genes: SD1617_RS13965
   KEGG R00291; MetaNetX MNXR105057

3. Galactose-1-Phosphate Uridylyltransferase (GALT), EC 2.7.7.10, 2.7.7.64
   D-galactopyranose 1-phosphate + H+ + UTP <-> Diphosphate + UDP-D-galactose(2-)  (cytosol)
   Genes: SD1617_RS13960
   Rhea 14212; KEGG R00502; MetaNetX MNXR100014

4. Galactitol-1-phosphate dehydrogenase (GLTPD), EC 1.1.1.251
   Galactitol 1-phosphate + NAD+ <-> H+ + NADH + D-Tagatose 6-phosphate  (cytosol)
   Genes: SD1617_RS21130
   MetaNetX MNXR2713

5. b-galactosidase (LACZ), EC 3.2.1.23
   H2O + Lactose -> D-Galactose + D-glucose  (cytosol)
   Genes: SD1617_RS16220
   MetaNetX MNXR93705

6. Galactokinase (GALK), EC 2.7.1.6
   ATP + D-Galactose -> ADP + D-galactopyranose 1-phosphate + H+  (cytosol)
   Genes: SD1617_RS13955
   MetaNetX MNXR32659